One subsystem of Model Exported from COBRA Toolbox (emilpaulitz/PCM), a genome-scale metabolic model of an organism or community that the file does not name: 30 reactions and 18 genes.

1. Pyr kinase, EC 2.7.1.40
   Adenosine 5-diphosphate + Phosphoenolpyruvate + H+, proton -> Adenosine 5-triphosphate + Pyruvate  (chloroplast)
   Genes: ATTul_0_1G39020 and ATTul_0_3G32060

2. ATP:pyruvate,water phosphotransferase
   H2O, water + Adenosine 5-triphosphate + Pyruvate -> Adenosine 5-monophosphate + Orthophosphate + Phosphoenolpyruvate + 2 H+, proton  (chloroplast)
   Note: Evidence and GPR from Uniprot or BRENDA

3. Pyr kinase, EC 2.7.1.40
   Adenosine 5-diphosphate + Phosphoenolpyruvate + H+, proton -> Adenosine 5-triphosphate + Pyruvate  (chloroplast)
   Genes: ATTul_0_3G32060 and ATTul_0_5G51470

4. ATP:D-fructose-6-phosphate 1-phosphotransferase, EC 2.7.1.11
   Adenosine 5-triphosphate + H+, proton + D-Fructose 6-phosphate -> Adenosine 5-diphosphate + Fructose 1,6-bisphosphate  (chloroplast)
   Genes: ATTul_0_2G22310

5. ATP:3-phospho-D-glycerate 1-phosphotransferase (reversible), EC 2.7.2.3
   Adenosine 5-diphosphate + 3-Phospho-D-glyceroyl phosphate -> Adenosine 5-triphosphate + 3-Phosphoglycerate  (chloroplast)
   Genes: ATTul_0_1G51580

6. ATP:D-fructose-6-phosphate 1-phosphotransferase, EC 2.7.1.11
   Adenosine 5-triphosphate + H+, proton + D-Fructose 6-phosphate -> Adenosine 5-diphosphate + Fructose 1,6-bisphosphate  (chloroplast)
   Genes: ATTul_0_5G59900

7. ATP:3-phospho-D-glycerate 1-phosphotransferase (reversible), EC 2.7.2.3
   Adenosine 5-diphosphate + 3-Phospho-D-glyceroyl phosphate -> Adenosine 5-triphosphate + 3-Phosphoglycerate  (chloroplast)
   Genes: ATTul_0_3G21570

8. ATP:3-phospho-D-glycerate 1-phosphotransferase, EC 2.7.2.3
   Adenosine 5-triphosphate + 3-Phosphoglycerate -> Adenosine 5-diphosphate + 3-Phospho-D-glyceroyl phosphate  (chloroplast)
   Genes: ATTul_0_1G51580

9. D-glyceraldehyde-3-phosphate:NAD+ oxidoreductase (phosphorylating) (reversible), EC 1.2.1.12
   NADH + H+, proton + 3-Phospho-D-glyceroyl phosphate -> Orthophosphate + Glyceraldehyde 3-phosphate + NAD+  (chloroplast)
   Genes: ATTul_0_1G25090

10. D-glyceraldehyde-3-phosphate aldose-ketose-isomerase, EC 5.3.1.1
   Glyceraldehyde 3-phosphate -> glycerone phosphate  (chloroplast)
   Genes: ATTul_0_2G21180

11. D-glyceraldehyde-3-phosphate aldose-ketose-isomerase (reversible), EC 5.3.1.1
   glycerone phosphate -> Glyceraldehyde 3-phosphate  (chloroplast)
   Genes: ATTul_0_2G21180

12. D-glyceraldehyde-3-phosphate:NAD+ oxidoreductase (phosphorylating), EC 1.2.1.12
   Orthophosphate + Glyceraldehyde 3-phosphate + NAD+ -> NADH + H+, proton + 3-Phospho-D-glyceroyl phosphate  (chloroplast)
   Genes: ATTul_0_1G25090

13. D-glyceraldehyde-3-phosphate:NAD+ oxidoreductase (phosphorylating) (reversible), EC 1.2.1.12
   NADH + H+, proton + 3-Phospho-D-glyceroyl phosphate -> Orthophosphate + Glyceraldehyde 3-phosphate + NAD+  (chloroplast)
   Genes: ATTul_0_1G71750

14. D-glyceraldehyde-3-phosphate:NAD+ oxidoreductase (phosphorylating), EC 1.2.1.12
   Orthophosphate + Glyceraldehyde 3-phosphate + NAD+ -> NADH + H+, proton + 3-Phospho-D-glyceroyl phosphate  (chloroplast)
   Genes: ATTul_0_1G71750

15. D-fructose-1,6-bisphosphate D-glyceraldehyde-3-phosphate-lyase (glycerone-phosphate-forming) (reversible), EC 4.1.2.13
   4 H+, proton + glycerone phosphate + Glyceraldehyde 3-phosphate -> Fructose 1,6-bisphosphate  (chloroplast)
   Genes: ATTul_0_2G10320

16. D-Fructose-1,6-bisphosphate 1-phosphohydrolase, EC 3.1.3.11
   H2O, water + Fructose 1,6-bisphosphate -> Orthophosphate + 2 H+, proton + D-Fructose 6-phosphate  (chloroplast)
   Genes: ATTul_0_3G49050

17. D-fructose-1,6-bisphosphate D-glyceraldehyde-3-phosphate-lyase (glycerone-phosphate-forming) (reversible), EC 4.1.2.13
   4 H+, proton + glycerone phosphate + Glyceraldehyde 3-phosphate -> Fructose 1,6-bisphosphate  (chloroplast)
   Genes: ATTul_0_2G21350

18. D-fructose-1,6-bisphosphate D-glyceraldehyde-3-phosphate-lyase (glycerone-phosphate-forming), EC 4.1.2.13
   Fructose 1,6-bisphosphate -> 4 H+, proton + glycerone phosphate + Glyceraldehyde 3-phosphate  (chloroplast)
   Genes: ATTul_0_2G10320

19. D-fructose-1,6-bisphosphate D-glyceraldehyde-3-phosphate-lyase (glycerone-phosphate-forming) (reversible), EC 4.1.2.13
   4 H+, proton + glycerone phosphate + Glyceraldehyde 3-phosphate -> Fructose 1,6-bisphosphate  (chloroplast)
   Genes: ATTul_0_4G46450

20. D-fructose-1,6-bisphosphate D-glyceraldehyde-3-phosphate-lyase (glycerone-phosphate-forming), EC 4.1.2.13
   Fructose 1,6-bisphosphate -> 4 H+, proton + glycerone phosphate + Glyceraldehyde 3-phosphate  (chloroplast)
   Genes: ATTul_0_2G21350

21. D-fructose-1,6-bisphosphate D-glyceraldehyde-3-phosphate-lyase (glycerone-phosphate-forming), EC 4.1.2.13
   Fructose 1,6-bisphosphate -> 4 H+, proton + glycerone phosphate + Glyceraldehyde 3-phosphate  (chloroplast)
   Genes: ATTul_0_4G46450

22. alpha-D-Glucose 6-phosphate ketol-isomerase (reversible), EC 5.3.1.9
   D-Fructose 6-phosphate -> alpha-D-Glucose 6-phosphate  (chloroplast)
   Genes: ATTul_0_4G31990

23. alpha-D-Glucose 6-phosphate ketol-isomerase, EC 5.3.1.9
   alpha-D-Glucose 6-phosphate -> D-Fructose 6-phosphate  (chloroplast)
   Genes: ATTul_0_4G31990

24. ATP:3-phospho-D-glycerate 1-phosphotransferase, EC 2.7.2.3
   Adenosine 5-triphosphate + 3-Phosphoglycerate -> Adenosine 5-diphosphate + 3-Phospho-D-glyceroyl phosphate  (chloroplast)
   Genes: ATTul_0_3G21570

25. D-phosphoglycerate 2,3-phosphomutase (reversible), EC 5.4.2.11
   3-Phosphoglycerate -> 2-Phosphoglycerate  (chloroplast)
   Genes: ATTul_0_1G30610

26. 2-phospho-D-glycerate hydro-lyase (phosphoenolpyruvate-forming), EC 4.2.1.11
   2-Phosphoglycerate -> H2O, water + Phosphoenolpyruvate  (chloroplast)
   Genes: ATTul_0_1G66540

27. 2-phospho-D-glycerate hydro-lyase (phosphoenolpyruvate-forming) (reversible), EC 4.2.1.11
   H2O, water + Phosphoenolpyruvate -> 2-Phosphoglycerate  (chloroplast)
   Genes: ATTul_0_1G66540

28. D-phosphoglycerate 2,3-phosphomutase, EC 5.4.2.11
   2-Phosphoglycerate -> 3-Phosphoglycerate  (chloroplast)
   Genes: ATTul_0_1G30610

29. D-phosphoglycerate 2,3-phosphomutase (reversible), EC 5.4.2.11
   3-Phosphoglycerate -> 2-Phosphoglycerate  (chloroplast)
   Genes: ATTul_0_1G70340

30. D-phosphoglycerate 2,3-phosphomutase, EC 5.4.2.11
   2-Phosphoglycerate -> 3-Phosphoglycerate  (chloroplast)
   Genes: ATTul_0_1G70340

Subsystem: MetaCyc:glycolysis I (from glucose 6-phosphate)